One subsystem of blankName (QuantitativeBiology/ai-hackathon-humangem), a genome-scale metabolic model of Homo sapiens: 95 reactions and 69 genes.

- dimethylallyl-PP + farnesyl-PP → PPi + trans,trans,cis-geranyl-geranyl-pp in the cytosol. MAR01532 (EC 2.5.1.10), encoded by GGPS1 or FDPS. PMID 9741684, 9054372. MetaNetX MNXR103887.
- 16 isopentenyl-pPP + trans,trans,cis-geranyl-geranyl-pp → dehydrodolichol-diphosphate + 16 PPi in the cytosol. (2E,6E)-farnesyl-diphosphate:isopentenyl-diphosphate cistransferase (adding 10-55 isopentenyl units) (EC 2.5.1.87), encoded by DHDDS. Rhea 53008; KEGG R05556; MetaNetX MNXR100138, MNXR109678.
- dehydrodolichol-diphosphate + H2O → dehydrodolichol-phosphate + H+ + Pi in the cytosol. MAR07258, no gene assigned. MetaNetX MNXR97229.
- dehydrodolichol-phosphate + H2O → dehydrodolichol + Pi in the cytosol. MAR07259, no gene assigned. MetaNetX MNXR97232.
- dehydrodolichol + H+ + NADPH → dolichol + NADP+ in the cytosol. MAR07260, no gene assigned. MetaNetX MNXR97235.
- CTP + dolichol → CDP + dolichyl-phosphate + H+ in the cytosol. CTP:dolichol O-phosphotransferase (EC 2.7.1.108), encoded by DOLK. Rhea 13133; KEGG R01018; MetaNetX MNXR106791.
- dolichyl-phosphate + UDP-N-acetylglucosamine → N-acetyl-D-glucosaminyldiphosphodolichol + UMP in the cytosol. UDP-N-acetyl-D-glucosamine:dolichyl-phosphate N-acetyl-D-glucosamine phosphotransferase (EC 2.7.8.15), encoded by DPAGT1. KEGG R05969; MetaNetX MNXR106786.
- N-acetyl-D-glucosaminyldiphosphodolichol + UDP-N-acetylglucosamine → H+ + N,N-chitobiosyldiphosphodolichol + UDP in the cytosol. MAR07265 (EC 2.4.1.141), encoded by ALG13 or ALG14. KEGG R05970; MetaNetX MNXR100208.
- GDP-mannose + N,N-chitobiosyldiphosphodolichol → beta-D-mannosyldiacetylchitobiosyldiphosphodolichol + GDP + H+ in the cytosol. MAR07266 (EC 2.4.1.142), encoded by ALG1. KEGG R05972; MetaNetX MNXR108930.
- beta-D-mannosyldiacetylchitobiosyldiphosphodolichol + GDP-mannose → alpha-D-mannosyl-beta-D-mannosyl-diacetylchitobiosyldiphosphodolichol + GDP + H+ in the cytosol. GDPmannose:glycolipid 1,3-alpha-D-mannosyltransferase (EC 2.4.1.132), encoded by ALG2. Rhea 29515; KEGG R05002; MetaNetX MNXR109280.
- alpha-D-mannosyl-beta-D-mannosyl-diacetylchitobiosyldiphosphodolichol + GDP-mannose → G00005 + GDP + H+ in the cytosol. GDP-D-mannose:D-Man-alpha-(1->3)-D-Man-beta-(1->4)-D-GlcNAc-beta-(1->4)-D-GlcNAc-diphosphodolichol alpha-6-mannosyltransferase (EC 2.4.1.257), encoded by ALG2. Rhea 29519; KEGG R06238; MetaNetX MNXR110084.
- G00005 + GDP-mannose → G10526 + GDP + H+ in the cytosol. GDP-mannose:glycolipid 1,2-alpha-D-mannosyltransferase (EC 2.4.1.131), encoded by ALG11. Rhea 29523; KEGG R06127; MetaNetX MNXR110030.
- G10526 + GDP-mannose → G00006 + GDP + H+ in the cytosol. GDP-mannose:glycolipid 1,2-alpha-D-mannosyltransferase (EC 2.4.1.131), encoded by ALG11. KEGG R06128; MetaNetX MNXR110031.
- dolichyl-phosphate + GDP-mannose → dolichyl-phosphate-D-mannose + GDP in the cytosol. GDPmannose:dolichyl-phosphate O-beta-D-mannosyltransferase (EC 2.4.1.83), encoded by (DPM1 and DPM2 and DPM3) or ALG12. Rhea 21184; KEGG R01009; MetaNetX MNXR106788.
- dolichyl-phosphate + UDP-glucose → UDP + dolichyl-D-glucosyl-phosphate in the cytosol. UDPglucose:Dolichyl-Phosphate Beta-D-Glucosyltransferase (Liver) (EC 2.4.1.117), encoded by ALG5. PMID 8280060. MetaNetX MNXR105050.
- dolichyl-D-glucosyl-phosphate [cytosol] → dolichyl-D-glucosyl-phosphate [endoplasmic reticulum]. Dolichyl Beta-D-Glucosyl Phosphate Flippase (Liver), no gene assigned. PMID 12137737. MetaNetX MNXR97697.
- dolichyl-D-glucosyl-phosphate + G00007 → dolichyl-phosphate + G10598 + H+ in the endoplasmic reticulum. dolichyl beta-D-glucosyl phosphate:D-Man-alpha-(1->2)-D-Man-alpha-(1->2)-D-Man-alpha-(1->3)-[D-Man-alpha-(1->2)-D-Man-alpha-(1->3)-[D-Man-alpha-(1->2)-D-Man-alpha-(1->6)]-D-Man-alpha-(1->6)]-D-Man-beta-(1->4)-D-GlcNAc-beta-(1->4)-D-GlcNAc-diphosphodolichol alpha-1,3-glucosyltransferase (EC 2.4.1.267), encoded by ALG6. Rhea 30635; KEGG R06262; MetaNetX MNXR110096.
- dolichyl-phosphate + H2O → dolichol + Pi in the endoplasmic reticulum. MAR07261 (EC 2.4.1.256), encoded by ALG10. KEGG R04861; MetaNetX MNXR109172, MNXR97724.
- dolichol [endoplasmic reticulum] ⇌ dolichol [cytosol]. Dolichol Diffusion, Human (Uterus) (EC 3.6.1.43), no gene assigned. MetaNetX MNXR142800.
- dolichyl-phosphate + UDP-glucose → dolichyl-D-glucosyl-phosphate + UDP in the endoplasmic reticulum. UDPglucose:dolichyl-phosphate beta-D-glucosyltransferase (EC 2.4.1.117), encoded by ALG5. Rhea 15401; KEGG R01005; MetaNetX MNXR106784.
- dolichyl-D-glucosyl-phosphate + G10598 → dolichyl-phosphate + G10599 + H+ in the endoplasmic reticulum. dolichyl beta-D-glucosyl phosphate:D-Glc-alpha-(1->3)-D-Man-alpha-(1->2)-D-Man-alpha-(1->2)-D-Man-alpha-(1->3)-[D-Man-alpha-(1->2)-D-Man-alpha-(1->3)-[D-Man-alpha-(1->2)-D-Man-alpha-(1->6)]-D-Man-alpha-(1->6)]-D-Man-beta-(1->4)-D-GlcNAc-beta-(1->4)-D-GlcNAc-diphosphodolichol alpha-1,3-glucosyltransferase (EC 2.4.1.265), encoded by ALG8. Rhea 31307; KEGG R06263; MetaNetX MNXR110097.
- dolichyl-D-glucosyl-phosphate + G10599 → (Glc)3 (GlcNAc)2 (Man)9 (PP-Dol)1 + dolichyl-phosphate + H+ in the endoplasmic reticulum. dolichyl beta-D-glucosyl phosphate:D-Glc-alpha-(1->3)-D-Glc-alpha-(1->3)-D-Man-alpha-(1->2)-D-Man-alpha-(1->2)-D-Man-alpha-(1->3)-[D-Man-alpha-(1->2)-D-Man-alpha-(1->3)-[D-Man-alpha-(1->2)-D-Man-alpha-(1->6)]-D-Man-alpha-(1->6)]-D-Man-beta-(1->4)-D-GlcNAc-beta-(1->4)-D-GlcNAc-diphosphodolichol alpha-1,2-glucosyltransferase (EC 2.4.1.256), encoded by ALG10 or ALG10B or ALG8. Rhea 29543; KEGG R06264; MetaNetX MNXR110098.
- (Glc)3 (GlcNAc)2 (Man)9 (PP-Dol)1 + [protein]-L-asparagine → (alpha-D-Glucosyl)3-(alpha-D-mannosyl)8-beta-D-mannosyl-diacetylchitobiosyl-L-asparagine (protein) + dolichyl-diphosphate + H+ in the endoplasmic reticulum. MAR07285 (EC 2.4.99.18), encoded by (RPN2 and DAD1 and STT3A and RPN1 and DDOST) or (TUSC3 and RPN2 and DAD1 and STT3B and RPN1 and DDOST). MetaNetX MNXR97691.
- (alpha-D-Glucosyl)3-(alpha-D-mannosyl)8-beta-D-mannosyl-diacetylchitobiosyl-L-asparagine (protein) + H2O → (alpha-D-Glucosyl)2-(alpha-D-mannosyl)8-beta-D-mannosyl-diacetylchitobiosyl-L-asparagine (protein) + glucose in the endoplasmic reticulum. MAR07286 (EC 3.2.1.106), encoded by MOGS. MetaNetX MNXR101502.
- (alpha-D-Glucosyl)2-(alpha-D-mannosyl)8-beta-D-mannosyl-diacetylchitobiosyl-L-asparagine (protein) + H2O → (alpha-D-Glucosyl)-(alpha-D-mannosyl)8-beta-D-mannosyl-diacetylchitobiosyl-L-asparagine (protein) + glucose in the endoplasmic reticulum. MAR07287 (EC 3.2.1.84), encoded by GANAB. MetaNetX MNXR101506.
- (alpha-D-Glucosyl)-(alpha-D-mannosyl)8-beta-D-mannosyl-diacetylchitobiosyl-L-asparagine (protein) + H2O → glucosyl-(alpha-D-mannosyl)7-beta-D-mannosyl-diacetylchitobiosyl-L-asparagine, isoform C (protein) + mannose in the endoplasmic reticulum. MAR07288, no gene assigned. MetaNetX MNXR101381.
- glucosyl-(alpha-D-mannosyl)7-beta-D-mannosyl-diacetylchitobiosyl-L-asparagine, isoform C (protein) + H2O → glucosyl-(alpha-D-mannosyl)6-beta-D-mannosyl-diacetylchitobiosyl-L-asparagine (protein) + mannose in the endoplasmic reticulum. MAR07291 (EC 3.2.1.113), encoded by MAN1A1 or MAN1C1 or MAN1B1 or MAN1A2. MetaNetX MNXR101378.
- (alpha-D-Glucosyl)-(alpha-D-mannosyl)8-beta-D-mannosyl-diacetylchitobiosyl-L-asparagine (protein) + H2O → glucosyl-(alpha-D-mannosyl)7-beta-D-mannosyl-diacetylchitobiosyl-L-asparagine, isoform B (protein) + mannose in the endoplasmic reticulum. MAR07289 (EC 3.2.1.113), encoded by MAN1A1 or MAN1C1 or MAN1B1 or MAN1A2. MetaNetX MNXR101379.
- glucosyl-(alpha-D-mannosyl)7-beta-D-mannosyl-diacetylchitobiosyl-L-asparagine, isoform B (protein) + H2O → glucosyl-(alpha-D-mannosyl)6-beta-D-mannosyl-diacetylchitobiosyl-L-asparagine (protein) + mannose in the endoplasmic reticulum. MAR07292, no gene assigned. MetaNetX MNXR101380.
- (alpha-D-Glucosyl)-(alpha-D-mannosyl)8-beta-D-mannosyl-diacetylchitobiosyl-L-asparagine (protein) + H2O → (alpha-D-mannosyl)8-beta-D-mannosyl-diacetylchitobiosyl-L-asparagine (protein) + glucose in the endoplasmic reticulum. MAR07290, no gene assigned. MetaNetX MNXR101511.
- (alpha-D-mannosyl)8-beta-D-mannosyl-diacetylchitobiosyl-L-asparagine (protein) + H2O → (alpha-D-mannosyl)7-beta-D-mannosyl-diacetylchitobiosyl-L-asparagine, isoform B (protein) + mannose in the endoplasmic reticulum. MAR07293 (EC 3.2.1.113), encoded by MAN1A1 or MAN1C1 or MAN1B1 or MAN1A2. MetaNetX MNXR101652.
- dolichyl-diphosphate + H2O → dolichyl-phosphate + H+ + Pi in the endoplasmic reticulum. Dolichyl-diphosphate phosphohydrolase, encoded by DOLPP1. Rhea 14385; KEGG R01004; MetaNetX MNXR106783.
- dolichyl-D-glucosyl-phosphate + H2O → dolichyl-phosphate + glucose + H+ in the endoplasmic reticulum. MAR08692, no gene assigned. MetaNetX MNXR97703.
- dolichyl-diphosphate + H2O → dolichyl-phosphate + H+ + Pi in the cytosol. Dolichyl-diphosphate phosphohydrolase (EC 3.6.1.43), encoded by DOLPP1. Rhea 14385; KEGG R01004; MetaNetX MNXR106783.
- dolichyl-phosphate-D-mannose + G00006 → dolichyl-phosphate + G10595 + H+ in the endoplasmic reticulum. MAR07274 (EC 2.4.1.258), encoded by ALG3. Rhea 29527; KEGG R06258; MetaNetX MNXR110092.
- dolichyl-phosphate-D-mannose + G10595 → dolichyl-phosphate + G10596 + H+ in the endoplasmic reticulum. MAR07275 (EC 2.4.1.259), encoded by (DPM1 and DPM2 and DPM3) or ALG9. Rhea 29531; KEGG R06259; MetaNetX MNXR110093.
- dolichyl-phosphate-D-mannose + G10596 → dolichyl-phosphate + G10597 + H+ in the endoplasmic reticulum. MAR07276 (EC 2.4.1.260), encoded by ALG12 or ALG3. Rhea 29535; KEGG R06260; MetaNetX MNXR110094.
- dolichyl-phosphate-D-mannose + G10597 → dolichyl-phosphate + G00007 + H+ in the endoplasmic reticulum. MAR07277 (EC 2.4.1.261), encoded by ALG9. Rhea 29539; KEGG R06261; MetaNetX MNXR110095.
- (alpha-D-Glucosyl)3-(alpha-D-mannosyl)8-beta-D-mannosyl-diacetylchitobiosyl-L-asparagine (protein) + 4 H2O → (alpha-D-mannosyl)7-beta-D-mannosyl-diacetylchitobiosyl-L-asparagine, isoform A (protein) + 3 glucose + mannose in the Golgi apparatus. MAR07301, no gene assigned. MetaNetX MNXR97928.
- (alpha-D-mannosyl)7-beta-D-mannosyl-diacetylchitobiosyl-L-asparagine, isoform A (protein) + H2O → (alpha-D-mannosyl)6-beta-D-mannosyl-diacetylchitobiosyl-L-asparagine (protein) (A) + mannose in the Golgi apparatus. MAR07310 (EC 3.2.1.113), encoded by MAN1A1 or MAN1C1 or MAN1B1 or MAN1A2. MetaNetX MNXR101646.
- (alpha-D-mannosyl)6-beta-D-mannosyl-diacetylchitobiosyl-L-asparagine (protein) (A) + H2O → (alpha-D-mannosyl)5-beta-D-mannosyl-diacetylchitobiosyl-L-asparagine (protein) (C) + mannose in the Golgi apparatus. MAR07315 (EC 3.2.1.113), encoded by MAN1A1 or MAN1C1 or MAN1B1 or MAN1A2. MetaNetX MNXR101644.
- (alpha-D-mannosyl)5-beta-D-mannosyl-diacetylchitobiosyl-L-asparagine (protein) (C) + H2O → (alpha-D-mannosyl)4-beta-D-mannosyl-diacetylchitobiosyl-L-asparagine (protein) + mannose in the Golgi apparatus. MAR07320 (EC 3.2.1.113), encoded by MAN1A1 or MAN1C1 or MAN1B1 or MAN1A2. MetaNetX MNXR101638.
- (alpha-D-mannosyl)4-beta-D-mannosyl-diacetylchitobiosyl-L-asparagine (protein) + UDP-N-acetylglucosamine → H+ + nm4masn + UDP in the Golgi apparatus. MAR07323 (EC 2.4.1.101), encoded by MGAT1. MetaNetX MNXR101288.
- 2 H2O + nm4masn → 2 mannose + nm2masn in the Golgi apparatus. MAR07324 (EC 3.2.1.114), encoded by MAN2A1 or MAN2A2. MetaNetX MNXR101283.
- nm2masn + UDP-N-acetylglucosamine → H+ + n2m2masn + UDP in the Golgi apparatus. MAR07325 (EC 2.4.1.143), encoded by MGAT2. MetaNetX MNXR101310.
- n2m2masn + UDP-N-acetylglucosamine → H+ + n2m2nmasn + UDP in the Golgi apparatus. MAR07326 (EC 2.4.1.144), encoded by MGAT3. Rhea 15509; KEGG R05986; MetaNetX MNXR101293, MNXR109977.
- n2m2masn + UDP-N-acetylglucosamine → G00020 + H+ + UDP in the Golgi apparatus. MAR07327 (EC 2.4.1.145), encoded by MGAT4A or MGAT4B or MGAT4C. Rhea 16057; KEGG R05987; MetaNetX MNXR109978.
- G00020 + UDP-N-acetylglucosamine → G00021 + H+ + UDP in the Golgi apparatus. MAR07328 (EC 2.4.1.155), encoded by MGAT5. Rhea 16921; KEGG R05991; MetaNetX MNXR109982.
- G00021 + UDP-N-acetylglucosamine → G00022 + H+ + UDP in the Golgi apparatus. MAR07329 (EC 2.4.1.201), encoded by MGAT4C. PMID 10570912. Rhea 19945; KEGG R05992; MetaNetX MNXR109983.
- GDP-L-fucose + n2m2masn → fn2m2masn + GDP + H+ in the Golgi apparatus. MAR07332 (EC 2.4.1.68), encoded by FUT8. MetaNetX MNXR99085.
- fn2m2masn + 2 UDP-galactose → 2 H+ + l2fn2m2masn + 2 UDP in the Golgi apparatus. MAR07333 (EC 2.4.1.38), encoded by B4GALT1 or B4GALT2 or B4GALT5 or B4GALT3. MetaNetX MNXR99822.
- 2 CMP-N-acetylneuraminate + l2fn2m2masn → 2 CMP + 2 H+ + PA6 in the Golgi apparatus. MAR07334 (EC 2.4.99.1), encoded by ST6GAL1 or ST6GAL2. MetaNetX MNXR104148.
- n2m2masn + UDP-N-acetylglucosamine → H+ + n3m2masn + UDP in the Golgi apparatus. MAR08693 (EC 2.4.1.145), encoded by MGAT4A or MGAT4B or MGAT4C. MetaNetX MNXR101292.
- n3m2masn + UDP-N-acetylglucosamine → H+ + n4m2masn + UDP in the Golgi apparatus. MAR08694 (EC 2.4.1.155), encoded by MGAT5. MetaNetX MNXR101308.
- n4m2masn + UDP-N-acetylglucosamine → H+ + n5m2masn + UDP in the Golgi apparatus. MAR08695, no gene assigned. MetaNetX MNXR101304.
- (alpha-D-mannosyl)7-beta-D-mannosyl-diacetylchitobiosyl-L-asparagine, isoform A (protein) + H2O → (alpha-D-mannosyl)6-beta-D-mannosyl-diacetylchitobiosyl-L-asparagine (protein) (C) + mannose in the Golgi apparatus. MAR07313 (EC 3.2.1.113), encoded by MAN1A1 or MAN1C1 or MAN1B1 or MAN1A2. MetaNetX MNXR101649.
- (alpha-D-mannosyl)6-beta-D-mannosyl-diacetylchitobiosyl-L-asparagine (protein) (C) + H2O → (alpha-D-mannosyl)5-beta-D-mannosyl-diacetylchitobiosyl-L-asparagine (protein) (C) + mannose in the Golgi apparatus. MAR07319 (EC 3.2.1.113), encoded by MAN1A1 or MAN1C1 or MAN1B1 or MAN1A2. MetaNetX MNXR101645.
- (alpha-D-Glucosyl)2-(alpha-D-mannosyl)8-beta-D-mannosyl-diacetylchitobiosyl-L-asparagine (protein) + 3 H2O → (alpha-D-mannosyl)7-beta-D-mannosyl-diacetylchitobiosyl-L-asparagine, isoform A (protein) + 2 glucose + mannose in the Golgi apparatus. MAR07302, no gene assigned. MetaNetX MNXR97927.
- (alpha-D-Glucosyl)-(alpha-D-mannosyl)8-beta-D-mannosyl-diacetylchitobiosyl-L-asparagine (protein) + 2 H2O → (alpha-D-mannosyl)7-beta-D-mannosyl-diacetylchitobiosyl-L-asparagine, isoform A (protein) + glucose + mannose in the Golgi apparatus. MAR07303, no gene assigned. MetaNetX MNXR97926.
- glucosyl-(alpha-D-mannosyl)7-beta-D-mannosyl-diacetylchitobiosyl-L-asparagine, isoform C (protein) + 2 H2O → (alpha-D-mannosyl)6-beta-D-mannosyl-diacetylchitobiosyl-L-asparagine (protein) (C) + glucose + mannose in the Golgi apparatus. MAR07304, no gene assigned. MetaNetX MNXR97929.
- glucosyl-(alpha-D-mannosyl)7-beta-D-mannosyl-diacetylchitobiosyl-L-asparagine, isoform B (protein) + 2 H2O → (alpha-D-mannosyl)6-beta-D-mannosyl-diacetylchitobiosyl-L-asparagine (protein) (B2) + glucose + mannose in the Golgi apparatus. MAR07305, no gene assigned. MetaNetX MNXR97930.
- (alpha-D-mannosyl)6-beta-D-mannosyl-diacetylchitobiosyl-L-asparagine (protein) (B2) + H2O → (alpha-D-mannosyl)5-beta-D-mannosyl-diacetylchitobiosyl-L-asparagine (protein) (B1) + mannose in the Golgi apparatus. MAR07317 (EC 3.2.1.113), encoded by MAN1A1 or MAN1C1 or MAN1B1 or MAN1A2. MetaNetX MNXR101642.
- (alpha-D-mannosyl)5-beta-D-mannosyl-diacetylchitobiosyl-L-asparagine (protein) (B1) + H2O → (alpha-D-mannosyl)4-beta-D-mannosyl-diacetylchitobiosyl-L-asparagine (protein) + mannose in the Golgi apparatus. MAR07321 (EC 3.2.1.113), encoded by MAN1A1 or MAN1C1 or MAN1B1 or MAN1A2. MetaNetX MNXR101639.
- (alpha-D-mannosyl)6-beta-D-mannosyl-diacetylchitobiosyl-L-asparagine (protein) (B2) + H2O → (alpha-D-mannosyl)5-beta-D-mannosyl-diacetylchitobiosyl-L-asparagine (protein) (B2) + mannose in the Golgi apparatus. MAR07318 (EC 3.2.1.113), encoded by MAN1A1 or MAN1C1 or MAN1B1 or MAN1A2. MetaNetX MNXR101643.
- (alpha-D-mannosyl)5-beta-D-mannosyl-diacetylchitobiosyl-L-asparagine (protein) (B2) + H2O → (alpha-D-mannosyl)4-beta-D-mannosyl-diacetylchitobiosyl-L-asparagine (protein) + mannose in the Golgi apparatus. MAR07322 (EC 3.2.1.113), encoded by MAN1A1 or MAN1C1 or MAN1B1 or MAN1A2. MetaNetX MNXR101640.
- glucosyl-(alpha-D-mannosyl)6-beta-D-mannosyl-diacetylchitobiosyl-L-asparagine (protein) + 2 H2O → (alpha-D-mannosyl)5-beta-D-mannosyl-diacetylchitobiosyl-L-asparagine (protein) (B1) + glucose + mannose in the Golgi apparatus. MAR07306, no gene assigned. MetaNetX MNXR97931.
- (alpha-D-mannosyl)8-beta-D-mannosyl-diacetylchitobiosyl-L-asparagine (protein) + H2O → (alpha-D-mannosyl)7-beta-D-mannosyl-diacetylchitobiosyl-L-asparagine, isoform A (protein) + mannose in the Golgi apparatus. MAR07308 (EC 3.2.1.113), encoded by MAN1A1 or MAN1C1 or MAN1B1 or MAN1A2. MetaNetX MNXR101651.
- (alpha-D-mannosyl)8-beta-D-mannosyl-diacetylchitobiosyl-L-asparagine (protein) + H2O → (alpha-D-mannosyl)7-beta-D-mannosyl-diacetylchitobiosyl-L-asparagine, isoform C (protein) + mannose in the Golgi apparatus. MAR07309 (EC 3.2.1.113), encoded by MAN1A1 or MAN1C1 or MAN1B1 or MAN1A2. MetaNetX MNXR101653.
- (alpha-D-mannosyl)7-beta-D-mannosyl-diacetylchitobiosyl-L-asparagine, isoform C (protein) + H2O → (alpha-D-mannosyl)6-beta-D-mannosyl-diacetylchitobiosyl-L-asparagine (protein) (C) + mannose in the Golgi apparatus. MAR07314 (EC 3.2.1.113), encoded by MAN1A1 or MAN1C1 or MAN1B1 or MAN1A2. MetaNetX MNXR101650.
- (alpha-D-mannosyl)7-beta-D-mannosyl-diacetylchitobiosyl-L-asparagine, isoform B (protein) + H2O → (alpha-D-mannosyl)6-beta-D-mannosyl-diacetylchitobiosyl-L-asparagine (protein) (B1) + mannose in the Golgi apparatus. MAR07311 (EC 3.2.1.113), encoded by MAN1A1 or MAN1C1 or MAN1B1 or MAN1A2. MetaNetX MNXR101647.
- (alpha-D-mannosyl)6-beta-D-mannosyl-diacetylchitobiosyl-L-asparagine (protein) (B1) + H2O → (alpha-D-mannosyl)5-beta-D-mannosyl-diacetylchitobiosyl-L-asparagine (protein) (B1) + mannose in the Golgi apparatus. MAR07316 (EC 3.2.1.113), encoded by MAN1A1 or MAN1C1 or MAN1B1 or MAN1A2. MetaNetX MNXR101641.
- (alpha-D-mannosyl)7-beta-D-mannosyl-diacetylchitobiosyl-L-asparagine, isoform B (protein) + H2O → (alpha-D-mannosyl)6-beta-D-mannosyl-diacetylchitobiosyl-L-asparagine (protein) (B2) + mannose in the Golgi apparatus. MAR07312 (EC 3.2.1.113), encoded by MAN1A1 or MAN1C1 or MAN1B1 or MAN1A2. MetaNetX MNXR101648.
- H2O + PA6 → 6-deoxy-L-galactose + de-Fuc form of PA6 in the extracellular. MAR07580 (EC 3.2.1.51), encoded by FUCA2 or FUCA1. MetaNetX MNXR99684.
- H2O + PA6 → 6-deoxy-L-galactose + de-Fuc form of PA6 in the lysosome. MAR07582 (EC 3.2.1.51), encoded by FUCA2 or FUCA1. MetaNetX MNXR99684.
- de-Fuc form of PA6 + H2O → [protein]-L-asparagine + de-Fuc form of PA6 (wo peptide linkage) in the lysosome. MAR07574 (EC 3.5.1.26), encoded by AGA. MetaNetX MNXR100045.
- de-Fuc form of PA6 (wo peptide linkage) + H2O → de-Fuc, GlcNAc removed PA6 (wo peptide linkage) + N-acetylglucosamine in the lysosome. MAR07575 (EC 3.2.1.96), encoded by ENGASE. MetaNetX MNXR97919.
- de-Fuc, GlcNAc removed PA6 (wo peptide linkage) + 2 H2O → l2n2m2mn + 2 N-acetylneuraminate in the lysosome. MAR07576 (EC 3.4.16.5, 3.2.1.18, 3.2.1.23), encoded by CTSA or NEU2 or NEU3 or GLB1 or NEU4 or NEU1. MetaNetX MNXR104385.
- 2 H2O + l2n2m2mn → 2 galactose + n2m2mn in the lysosome. MAR07577 (EC 3.1.6.4, 3.2.1.18, 3.2.1.23, 3.4.16.5), encoded by CTSA and GALNS and GLB1 and NEU1. MetaNetX MNXR99944.
- 2 H2O + n2m2mn → (alpha-D-mannosyl)2-beta-D-mannosyl-N-acetylglucosamine + 2 N-acetylglucosamine in the lysosome. MAR07578 (EC 3.2.1.52), encoded by HEXB or HEXD or HEXA. MetaNetX MNXR95629.
- (alpha-D-mannosyl)2-beta-D-mannosyl-N-acetylglucosamine + 2 H2O → beta-1,4-mannose-N-acetylglucosamine + 2 mannose in the lysosome. MAR07428 (EC 3.2.1.24), encoded by MAN2B2 or MAN2B1 or MAN2C1. MetaNetX MNXR96148.
- beta-1,4-mannose-N-acetylglucosamine + H2O → mannose + N-acetylglucosamine in the lysosome. MAR07429 (EC 3.2.1.25), encoded by MANBA. MetaNetX MNXR96372.
- H2O + n2m2nmasn → [protein]-L-asparagine + n2m2nm in the lysosome. MAR07585 (EC 3.5.1.26), encoded by AGA. MetaNetX MNXR100043.
- H2O + n2m2nm → n2m2nmn + N-acetylglucosamine in the lysosome. MAR07586, encoded by ENGASE. MetaNetX MNXR97920.
- 3 H2O + n2m2nmn → (alpha-D-mannosyl)2-beta-D-mannosyl-N-acetylglucosamine + 3 N-acetylglucosamine in the lysosome. MAR07587 (EC 3.2.1.52), encoded by HEXB or HEXD or HEXA. MetaNetX MNXR95627.
- 2 H2O + (alpha-D-mannosyl)2-beta-D-mannosyl-N-acetylglucosamine → 2 mannose + beta-1,4-mannose-N-acetylglucosamine in the cytosol. Alpha-Mannosidase (EC 3.2.1.24), encoded by MAN2C1. MetaNetX MNXR96148.
- H2O + de-Fuc form of PA6 (wo peptide linkage) → N-acetylglucosamine + de-Fuc, GlcNAc removed PA6 (wo peptide linkage) in the cytosol. Endo-Beta-N-Acetylglucosaminidase (EC 3.2.1.96), encoded by ENGASE. PMID 12114544. MetaNetX MNXR97919.
- 2 H2O + de-Fuc, GlcNAc removed PA6 (wo peptide linkage) → 2 N-acetylneuraminate + l2n2m2mn in the cytosol. Sialidase (EC 3.2.1.18), encoded by NEU2 or NEU4. PMID 10191093. MetaNetX MNXR104385.
- H2O + n2m2nm → N-acetylglucosamine + n2m2nmn in the cytosol. Endo-Beta-N-Acetylglucosaminidase (EC 3.2.1.96), encoded by ENGASE. PMID 12114544. MetaNetX MNXR97920.
- (alpha-D-Glucosyl)-(alpha-D-mannosyl)8-beta-D-mannosyl-diacetylchitobiosyl-L-asparagine (protein) + H2O → (alpha-D-mannosyl)7-beta-D-mannosyl-diacetylchitobiosyl-L-asparagine, isoform A (protein) + Glucose-1,3-Mannose Oligosaccharide in the Golgi apparatus. Endomannosidase (Glc1Man-Producing), Golgi Apparatus, no gene assigned. PMID 11007802, 12770767. MetaNetX MNXR97926.
- (alpha-D-Glucosyl)2-(alpha-D-mannosyl)8-beta-D-mannosyl-diacetylchitobiosyl-L-asparagine (protein) + H2O → (alpha-D-mannosyl)7-beta-D-mannosyl-diacetylchitobiosyl-L-asparagine, isoform A (protein) + (2)[Glucose-1,3]-Mannose Oligosaccharide in the Golgi apparatus. Endomannosidase (Glc2Man-Producing), Golgi Apparatus (EC 3.2.1.96), no gene assigned. PMID 11007802, 12770767. MetaNetX MNXR97927.
- (alpha-D-Glucosyl)3-(alpha-D-mannosyl)8-beta-D-mannosyl-diacetylchitobiosyl-L-asparagine (protein) + H2O → (alpha-D-mannosyl)7-beta-D-mannosyl-diacetylchitobiosyl-L-asparagine, isoform A (protein) + Glucose-1,2-(2)[Glucose-1,3]-Mannose Oligosaccharide in the Golgi apparatus. Endomannosidase (Glc3Man-Producing), Golgi Apparatus (EC 3.2.1.96), no gene assigned. PMID 11007802, 12770767. MetaNetX MNXR97928.
- glucosyl-(alpha-D-mannosyl)7-beta-D-mannosyl-diacetylchitobiosyl-L-asparagine, isoform C (protein) + H2O → (alpha-D-mannosyl)6-beta-D-mannosyl-diacetylchitobiosyl-L-asparagine (protein) (C) + Glucose-1,3-Mannose Oligosaccharide in the Golgi apparatus. Endomannosidase (M6Masnc-Producing), Golgi Apparatus (EC 3.2.1.96), no gene assigned. PMID 11007802. MetaNetX MNXR97929.
- glucosyl-(alpha-D-mannosyl)7-beta-D-mannosyl-diacetylchitobiosyl-L-asparagine, isoform B (protein) + H2O → (alpha-D-mannosyl)6-beta-D-mannosyl-diacetylchitobiosyl-L-asparagine (protein) (B2) + Glucose-1,3-Mannose Oligosaccharide in the Golgi apparatus. Endomannosidase (M6Masnb2-Producing), Golgi Apparatus (EC 3.2.1.96), no gene assigned. MetaNetX MNXR97930.
- glucosyl-(alpha-D-mannosyl)6-beta-D-mannosyl-diacetylchitobiosyl-L-asparagine (protein) + H2O → (alpha-D-mannosyl)5-beta-D-mannosyl-diacetylchitobiosyl-L-asparagine (protein) (B1) + Glucose-1,3-Mannose Oligosaccharide in the Golgi apparatus. Endomannosidase (M5Masnb1-Producing), Golgi Apparatus (EC 3.2.1.96), no gene assigned. MetaNetX MNXR97931.
- farnesyl-PP + isopentenyl-pPP → PPi + trans,trans,cis-geranyl-geranyl-pp in the cytosol. Farnesyltranstransferase (Trans, Trans, Cis-Geranylgeranyl Diphosphate-Generating) (EC 6.3.2.17), no gene assigned. MetaNetX MNXR99666.

Genes: GGPS1, FDPS, DHDDS, DOLPP1, ALG10, DOLK, DPAGT1, ALG13, ALG14, ALG1, ALG2, ALG11, DPM1, DPM2, DPM3, ALG12, ALG3, ALG9, ALG5, ALG6, ALG8, ALG10B, RPN2, DAD1, STT3A, RPN1, DDOST, TUSC3, STT3B, MOGS, GANAB, MAN1A1, MAN1C1, MAN1B1, MAN1A2, MGAT1, MAN2A1, MAN2A2, MGAT2, MGAT3, MGAT4A, MGAT4B, MGAT4C, MGAT5, FUT8, B4GALT1, B4GALT2, B4GALT5, B4GALT3, ST6GAL1, ST6GAL2, MAN2B2, MAN2B1, MAN2C1, MANBA, AGA, ENGASE, CTSA, NEU2, NEU3, GLB1, NEU4, NEU1, GALNS, HEXB, HEXD, HEXA, FUCA2, FUCA1

Subsystem: N-glycan metabolism